De Novo Triacylglycerol Biosynthesis TG(18:1(11Z)/18:1(9Z)/20:4(8Z,11Z,14Z,17Z)) (SMP0090152, PW091172)

Organism: Rattus norvegicus
Category: Metabolic

Description
A triglyceride (TG, triacylglycerol, TAG, or triacylglyceride) is an ester derived from glycerol and three fatty acids. Triglycerides are the main constituents of body fat in humans and other animals, as well as vegetable fat. They are also present in the blood to enable the bidirectional transference of adipose fat and blood glucose from the liver, and are a major component of human skin oils (Wikipedia). De novo biosynthesis of triglycerides is also known as the phosphatidic acid pathway, and it is mainly associated with the liver and adipose tissue. All membrane-localized enzymes are coloured dark green in the image. First, dihydroxyacetone phosphate (or glycerone phosphate) from glycolysis is used by the cytosolic enzyme glycerol-3-phosphate dehydrogenase [NAD(+)] to synthesize sn-glycerol 3-phosphate. Second, the mitochondrial outer membrane enzyme glycerol-3-phosphate acyltransferase esterifies an acyl-group to the sn-1 position of sn-glycerol 3-phosphate to form 1-acyl-sn-glycerol 3-phosphate (lysophosphatidic acid or LPA). The next three steps are localized to the endoplasmic reticulum membrane. The enzyme 1-acyl-sn-glycerol-3-phosphate acyltransferase converts LPA into phosphatidic acid (1,2-diacyl-sn-glycerol 3-phosphate) by esterifying an acyl-group to the sn-2 position of the glycerol backbone. Next, magnesium-dependent phosphatidate phosphatase catalyzes the conversion of phosphatidic acid into diacylglycerol. Last, the enzyme diacylglycerol O-acyltransferase synthesizes triacylglycerol from diacylglycerol and a fatty acyl-CoA.

Proteins
Glycerol-3-phosphate dehydrogenase [NAD(+)] (Gpd1l, D3ZAP9); Glycerol-3-phosphate acyltransferase 2, mitochondrial (Gpat2, D3ZI76); 1-acylglycerol-3-phosphate O-acyltransferase 1; Lipin 2; Diacylglycerol O-acyltransferase 1 (Dgat1, Q9ERM3)

Metabolites
Coenzyme A; DG(18:1(11Z)/18:1(9Z)/0:0); Dihydroxyacetone phosphate; Eicosatetraenoyl-CoA; Glycerol 3-phosphate; Hydrogen Ion; LPA(18:1(11Z)/0:0); NAD; NADH; Oleoyl-CoA; PA(18:1(11Z)/18:1(9Z)); Phosphate; TG(18:1(11Z)/18:1(9Z)/20:4(8Z,11Z,14Z,17Z)); Water; cis-Vaccenoyl-CoA

Reactions
1. NADH + Dihydroxyacetone phosphate + Hydrogen Ion => NAD + Glycerol 3-phosphate; catalysed by Glycerol-3-phosphate dehydrogenase [NAD(+)], cytoplasmic (Gpd1l)
2. Glycerol 3-phosphate + cis-Vaccenoyl-CoA => Coenzyme A + LPA(18:1(11Z)/0:0); catalysed by Glycerol-3-phosphate acyltransferase 2, mitochondrial (Gpat2)
3. Transport: LPA(18:1(11Z)/0:0) [Mitochondrial Outer Membrane] => LPA(18:1(11Z)/0:0) [Endoplasmic Reticulum Membrane]
4. Oleoyl-CoA + LPA(18:1(11Z)/0:0) => Coenzyme A + PA(18:1(11Z)/18:1(9Z)); catalysed by 1-acylglycerol-3-phosphate O-acyltransferase 1
5. Water + PA(18:1(11Z)/18:1(9Z)) => DG(18:1(11Z)/18:1(9Z)/0:0) + Phosphate; catalysed by Lipin 2
6. DG(18:1(11Z)/18:1(9Z)/0:0) + Eicosatetraenoyl-CoA => Coenzyme A + TG(18:1(11Z)/18:1(9Z)/20:4(8Z,11Z,14Z,17Z)); catalysed by Diacylglycerol O-acyltransferase (Dgat1)

Linked pathways
Glycolysis via Dihydroxyacetone phosphate